AGORA2 Escherichia coli 2785200: Fatty acid biosynthesis
Organism: Escherichia coli 2785200
3 reactions and 2 genes.

1. 3-Hydroxy-OPC4-CoA :NAD+ Oxidoreductase (HOPC4OR)
   3-Hydroxy-OPC4-CoA + NAD+ <-> 3-Oxo-OPC4-CoA + H+ + NADH  (cytosol)
   Genes: EC2785200_RS22685 or EC2785200_RS14705

2. 3-Hydroxy-OPC6-CoA:NAD+ Oxidoreductase (HOPC6OR)
   3-Hydroxy-OPC6-CoA + NAD+ <-> 3-Oxo-OPC6-CoA + H+ + NADH  (cytosol)
   Genes: EC2785200_RS14705 or EC2785200_RS22685

3. 3-Hydroxy-OPC8-CoA:NAD+ Oxidoreductase (HOPC8OR)
   3-Hydroxy-OPC8-CoA + NAD+ <-> 3-Oxo-OPC8-CoA + H+ + NADH  (cytosol)
   Genes: EC2785200_RS14705 or EC2785200_RS22685

Genes: EC2785200_RS22685, EC2785200_RS14705